model_r7 (LabFisUFV/lista-GEM): One carbon pool by folate
Organism: an organism or community that the file does not name
21 reactions and 13 genes.
The model file names no subsystems; reactions are grouped by the subsystem or pathway that their identifiers have in BiGG, VMH, KEGG or MetaCyc, so a group may be only a fragment of its pathway.

- dihydrofolic acid + H+ + NADPH -> NADP(+) + THF in the mitochondrion. dihydrofolate reductase (EC 1.5.1.3), encoded by ODQ73079.1. Included by getModelFromHomology
- 5,10-methylenetetrahydrofolate + NADP(+) <-> 5,10-methenyl-THF + NADPH in the mitochondrion. methylenetetrahydrofolate dehydrogenase (NADP) (EC 1.5.1.5, 3.5.4.9, 6.3.4.3), encoded by ODQ71215.1. Included by getModelFromHomology
- 5,10-methenyl-THF + H2O <-> 10-formyl-THF + H+ in the mitochondrion. methenyltetrahydrifikate cyclohydrolase (EC 1.5.1.5, 3.5.4.9, 6.3.4.3), encoded by ODQ71215.1. Included by getModelFromHomology
- ATP + formate + THF <-> 10-formyl-THF + ADP + phosphate in the mitochondrion. formate-tetrahydrofolate ligase (EC 1.5.1.5, 3.5.4.9, 6.3.4.3), encoded by ODQ71215.1. Included by getModelFromHomology
- dihydrofolic acid + NADP(+) -> H+ + NADPH + THF in the mitochondrion. dihydrofolate:NADP+ oxidoreductase (EC 1.5.1.3), encoded by ODQ73079.1. Included by getModelFromHomology
- L-serine + THF <-> 5,10-methylenetetrahydrofolate + H2O + L-glycine in the mitochondrion. glycine hydroxymethyltransferase (EC 2.1.2.1), encoded by ODQ74139.1. Included by getModelFromHomology
- dihydrolipoamide + NAD -> H+ + lipoamide + NADH in the mitochondrion. glycine-cleavage complex (lipoamide) (EC 1.2.4.2, 1.4.4.2, 1.8.1.4, 2.1.2.10, 2.3.1.61), encoded by (ODQ72966.1 and ODQ76554.1 and ODQ74141.1) or (ODQ72966.1 and ODQ76554.1 and ODQ74141.1) or ODQ74141.1. Included by getModelFromHomology
- ATP + 5-formyltetrahydrofolic acid -> 5,10-methenyl-THF + ADP + phosphate in the cytoplasm. 5-formethyltetrahydrofolate cyclo-ligase (EC 6.3.3.2), encoded by ODQ70327.1. Identified from homology to Yarrowia lipolytica
- 5,10-methenyl-THF + H2O <-> 10-formyl-THF + H+ in the cytoplasm. methenyltetrahydrofolate cyclohydrolase (EC 1.5.1.5, 3.5.4.9, 6.3.4.3), encoded by ODQ71215.1. Included by getModelFromHomology
- 10-formyl-THF + AICAR <-> phosphoribosyl-formamido-carboxamide + THF in the cytoplasm. phosphoribosylaminoimidazolecarboxamide formyltransferase (EC 2.1.2.3, 3.5.4.10), encoded by ODQ73503.1. Included by getModelFromHomology
- phosphoribosyl-formamido-carboxamide <-> H2O + IMP in the cytoplasm. inosine monophosphate cyclohydrolase (EC 2.1.2.3, 3.5.4.10), encoded by ODQ73503.1. Included by getModelFromHomology
- ATP + formate + THF -> 10-formyl-THF + ADP + phosphate in the cytoplasm. formate-tetrahydrofolate ligase (EC 1.5.1.5, 3.5.4.9, 6.3.4.3), encoded by ODQ71215.1. Included by getModelFromHomology
- 10-formyl-THF + 5-phospho-ribosyl-glycineamide -> 5'-phosphoribosyl-N-formylglycineamide + H+ + THF in the cytoplasm. glycinamide ribotide transformylase (EC 2.1.2.2), encoded by ODQ73668.1. Identified from homology to Yarrowia lipolytica
- L-serine + THF <-> 5,10-methylenetetrahydrofolate + H2O + L-glycine in the cytoplasm. glycine hydroxymethyltransferase (EC 2.1.2.1), encoded by ODQ74139.1. Included by getModelFromHomology
- 5,10-methylenetetrahydrofolate + 2 H+ + NADPH -> 5-methyltetrahydrofolate + NADP(+) in the cytoplasm. 5,10-methylenetetrahydrofolate reductase (NADPH) (EC 1.5.1.20), encoded by ODQ76672.1 or ODQ76750.1. Included by getModelFromHomology
- 5,10-methylenetetrahydrofolate + NADP(+) <-> 5,10-methenyl-THF + NADPH in the cytoplasm. methylenetetrahydrofolate dehydrogenase (NADP) (EC 1.5.1.5, 3.5.4.9, 6.3.4.3), encoded by ODQ71215.1. Included by getModelFromHomology
- 5,10-methenyl-THF + 5-phospho-ribosyl-glycineamide + H2O -> 5'-phosphoribosyl-N-formylglycineamide + 2 H+ + THF in the cytoplasm. empty (EC 2.1.2.2), encoded by ODQ73668.1. Included by getModelFromHomology
- dihydrofolic acid + NADP(+) -> H+ + NADPH + THF in the cytoplasm. dihydrofolate:NADP+ oxidoreductase (EC 1.5.1.3), encoded by ODQ73079.1. Included by getModelFromHomology
- 5,10-methylenetetrahydrofolate + NAD -> 5,10-methenyl-THF + NADH in the cytoplasm. methylenetetrahydrofolate dehydrogenase (NAD) (EC 1.5.1.15), encoded by ODQ71651.1. Included by getModelFromHomology
- 5,10-methylenetetrahydrofolate + dUMP -> dihydrofolic acid + dTMP in the cytoplasm. thymidylate synthase (EC 2.1.1.45), encoded by ODQ74626.1. Included by getModelFromHomology
- dihydrofolic acid + H+ + NADPH -> NADP(+) + THF in the cytoplasm. dihydrofolate reductase (EC 1.5.1.3), encoded by ODQ73079.1. Included by getModelFromHomology

Genes: ODQ76672.1, ODQ76750.1, ODQ73079.1, ODQ71215.1, ODQ74139.1, ODQ72966.1, ODQ76554.1, ODQ74141.1, ODQ73503.1, ODQ71651.1, ODQ74626.1, ODQ70327.1, ODQ73668.1